One subsystem of blankName (saracardoso/Metabolic_Models), a genome-scale metabolic model of Homo sapiens: 27 reactions and 21 genes.

- 2 H+ + HMG-CoA + 2 NADPH -> (R)-mevalonate + CoA + 2 NADP+ in the cytosol. MAR01440 (EC 1.1.1.34), encoded by HMGCR. PMID 10698924, 11108725, 12454262, 3745272, 3883347.
- (R)-mevalonate + ATP -> (R)-5-phosphomevalonate + ADP + H+ in the cytosol. MAR01445 (EC 2.7.1.36), encoded by MVK. PMID 1377680, 14730012, 11108725, 11111075, 12121718, 14730012, 17180682, 7904598.
- (R)-5-diphosphomevalonate + ADP <-> (R)-5-phosphomevalonate + ATP in the cytosol. MAR01448 (EC 2.7.4.2), encoded by PMVK. PMID 16519518, 14729858, 10191291, 11108725, 12121718, 14729858, 17180682, 8663599.
- isopentenyl-pPP -> dimethylallyl-PP in the cytosol. MAR01454 (EC 5.3.3.2), encoded by IDI1 or IDI2. PMID 8806705, 11108725, 12121718, 17180682, 8806705.
- PPi + presqualene-PP <-> 2 farnesyl-PP in the cytosol. MAR01465 (EC 2.5.1.21), encoded by FDFT1. PMID 10896663, 11108725, 1527001, 17180682, 7864626, 8509416.
- H+ + NADPH + presqualene-PP -> NADP+ + PPi + squalene in the cytosol. MAR01467 (EC 2.5.1.21), encoded by FDFT1. PMID 10896663, 10449533, 1527001, 7864626, 8509416.
- H+ + NADPH + O2 + squalene -> H2O + NADP+ + squalene 2,3-oxide in the cytosol. MAR01470 (EC 1.14.13.132), encoded by SQLE. PMID 10666321, 10484604, 10666321, 11108725, 7946524, 8993542.
- squalene 2,3-oxide -> lanosterol in the cytosol. MAR01473 (EC 5.4.99.7), encoded by LSS. PMID 8593458, 5918048, 10484604, 11108725, 7639730, 7946524, 8993542.
- H+ + lanosterol + NADPH + O2 -> 4,4-dimethyl-14alpha-hydroxymethyl-5alpha-cholesta-8,24-dien-3beta-ol + H2O + NADP+ in the cytosol. MAR01477 (EC 1.14.13.70), encoded by CYP51A1. Closed in the default model.
- 4,4-dimethyl-14alpha-hydroxymethyl-5alpha-cholesta-8,24-dien-3beta-ol + H+ + NADPH + O2 -> 4,4-dimethyl-14alpha-formyl-5alpha-cholesta-8,24-dien-3beta-ol + 2 H2O + NADP+ in the cytosol. MAR01478 (EC 1.14.13.70), encoded by CYP51A1. Closed in the default model.
- 4,4-dimethyl-14alpha-formyl-5alpha-cholesta-8,24-dien-3beta-ol + NADPH + O2 -> 4,4-dimethyl-5alpha-cholesta-8,14,24-trien-3beta-ol + formate + H2O + NADP+ in the cytosol. MAR01479 (EC 1.14.13.70), encoded by CYP51A1. PMID 11111101. Closed in the default model.
- 4,4-dimethyl-5alpha-cholesta-8,14,24-trien-3beta-ol + H+ + NADPH -> 14-demethyllanosterol + NADP+ in the cytosol. MAR01484 (EC 1.3.1.70), encoded by LBR or TM7SF2. PMID 16784888, 11969204, 7946524.
- 14-demethyllanosterol + H+ + NADPH + O2 -> 4alpha-hydroxymethyl-4beta-methyl-5alpha-cholesta-8,24-dien-3beta-ol + H2O + NADP+ in the cytosol. MAR01490 (EC 1.14.13.72), encoded by MSMO1 or FAXDC2.
- 4alpha-hydroxymethyl-4beta-methyl-5alpha-cholesta-8,24-dien-3beta-ol + H+ + NADPH + O2 -> 4alpha-formyl-4beta-methyl-5alpha-cholesta-8,24-dien-3beta-ol + 2 H2O + NADP+ in the cytosol. MAR01493 (EC 1.14.13.72), encoded by MSMO1 or FAXDC2.
- 4alpha-formyl-4beta-methyl-5alpha-cholesta-8,24-dien-3beta-ol + H+ + NADPH + O2 -> 4alpha-carboxy-4beta-methyl-5alpha-cholesta-8,24-dien-3beta-ol + H2O + NADP+ in the cytosol. MAR01494 (EC 1.14.13.72), encoded by MSMO1 or FAXDC2.
- 4alpha-carboxy-4beta-methyl-5alpha-cholesta-8,24-dien-3beta-ol + NADP+ -> 3-keto-4-methylzymosterol + CO2 + H+ + NADPH in the cytosol. MAR01495 (EC 1.1.1.170), encoded by NSDHL or MAGEA2B or MAGEA2. PMID 10369263, 11969204, 12837764, 14506130, 7946524.
- 3-keto-4-methylzymosterol + 3 H+ + NADP+ <-> 4alpha-methylzymosterol + NADPH in the cytosol. MAR01500 (EC 1.1.1.270), encoded by HSD17B7. PMID 11969204, 10544267, 12732193, 12829805.
- 4alpha-methylzymosterol + H+ + NADPH + O2 -> 4alpha-hydroxymethyl-5alpha-cholesta-8,24-dien-3beta-ol + H2O + NADP+ in the cytosol. MAR01502 (EC 1.14.13.72), encoded by MSMO1 or FAXDC2.
- 4alpha-hydroxymethyl-5alpha-cholesta-8,24-dien-3beta-ol + H+ + NADPH + O2 -> 4alpha-formyl-5alpha-cholesta-8,24-dien-3beta-ol + 2 H2O + NADP+ in the cytosol. MAR01503 (EC 1.14.13.72), encoded by MSMO1 or FAXDC2.
- 4alpha-formyl-5alpha-cholesta-8,24-dien-3beta-ol + H+ + NADPH + O2 -> 4alpha-carboxy-5alpha-cholesta-8,24-dien-3beta-ol + H2O + NADP+ in the cytosol. MAR01504 (EC 1.14.13.72), encoded by MSMO1 or FAXDC2.
- 4alpha-carboxy-5alpha-cholesta-8,24-dien-3beta-ol + NADP+ -> 5alpha-cholesta-8,24-dien-3-one + CO2 + H+ + NADPH in the cytosol. MAR01505 (EC 1.1.1.170), encoded by NSDHL. PMID 14506130.
- 5alpha-cholesta-8,24-dien-3-one + H+ + NADPH -> NADP+ + zymosterol in the cytosol. MAR01509 (EC 1.1.1.270), encoded by HSD17B7. PMID 11969204.
- zymosterol -> 5alpha-cholesta-7,24-dien-3beta-ol in the cytosol. MAR01512 (EC 5.3.3.5), encoded by EBP. PMID 10391218, 10391219, 12133002, 2422166, 7946524.
- 5alpha-cholesta-7,24-dien-3beta-ol + H+ + NADPH + O2 -> 7-dehydrodesmosterol + 2 H2O + NADP+ in the cytosol. MAR01516 (EC 1.14.21.6), encoded by SC5D. PMID 12189593, 12812989, 11969204.
- 7-dehydrodesmosterol + H+ + NADPH -> desmosterol + NADP+ in the cytosol. MAR01519 (EC 1.3.1.21), encoded by DHCR7. PMID 9465114, 15670717, 9465114, 11111101.
- desmosterol + H+ + NADPH -> cholesterol + NADP+ in the cytosol. MAR01526 (EC 1.3.1.72), encoded by DHCR24. PMID 11519011, 15670717, 7946524, 9465114.
- 4alpha-carboxy-4beta-methyl-5alpha-cholesta-8,24-dien-3beta-ol + NAD+ -> 3-keto-4-methylzymosterol + CO2 + H+ + NADH in the cytosol. MAR01496 (EC 1.1.1.170), encoded by NSDHL. PMID 14506130, 10369263, 11969204, 12837764, 14506130, 7946524.

Genes: HMGCR, MVK, PMVK, IDI1, IDI2, FDFT1, SQLE, LSS, CYP51A1, LBR, TM7SF2, MSMO1, FAXDC2, NSDHL, MAGEA2B, MAGEA2, HSD17B7, EBP, SC5D, DHCR7, DHCR24

Subsystem: Cholesterol biosynthesis 1 (Bloch pathway)